One subsystem of KBase model GCF_000284015.1, a genome-scale metabolic model of Blastococcus saxobsidens DD2: 7 reactions and 20 genes.
The model file names no subsystems; reactions are grouped by the subsystem or pathway that their identifiers have in BiGG, VMH, KEGG or MetaCyc, so a group may be only a fragment of its pathway.

- H+ [extracellular space] + Nitrite [extracellular space] <=> H+ [cytosol] + Nitrite [cytosol]. nitrite transport in via proton symport, reversible, encoded by BLASA_RS22200.
- H2O [cytosol] + ATP [cytosol] + Cd2+ [cytosol] => ADP [cytosol] + Phosphate [cytosol] + H+ [cytosol] + Cd2+ [extracellular space]. Cadmium-translocating P-type ATPase (EC 3.6.3.3, 3.6.3.46, 3.A.3.-.-), encoded by BLASA_RS08655 and BLASA_RS15335 and BLASA_RS07475 and BLASA_RS06245 and BLASA_RS08625 and BLASA_RS04525 and BLASA_RS08600.
- H2O [cytosol] + ATP [cytosol] + Phosphate [extracellular space] <=> ADP [cytosol] + 2 Phosphate [cytosol] + H+ [cytosol]. phosphate-transporting ATPase (EC 3.6.3.27, 3.A.1.7.-, 7.3.2.1), encoded by BLASA_RS20680 and BLASA_RS20715 and BLASA_RS20710 and BLASA_RS20695 and BLASA_RS20685 and BLASA_RS20690 and BLASA_RS20705 and BLASA_RS20700.
- H2O [cytosol] + ATP [cytosol] + Zn2+ [extracellular space] => ADP [cytosol] + Phosphate [cytosol] + Zn2+ [cytosol] + H+ [cytosol]. zinc transport via ABC system (EC 3.A.1.15.-, 7.2.2.s), encoded by BLASA_RS07040 and BLASA_RS07050 and BLASA_RS07045.
- H2O [cytosol] + ATP [cytosol] + Sulfate [extracellular space] => ADP [cytosol] + Phosphate [cytosol] + Sulfate [cytosol] + H+ [cytosol]. sulfate-transporting ATPase (EC 3.6.3.25), encoded by BLASA_RS04870.
- H2O [cytosol] + ATP [cytosol] + fe3 [extracellular space] => ADP [cytosol] + Phosphate [cytosol] + H+ [cytosol] + fe3 [cytosol]. ATP phosphohydrolase (ferric-ion-transporting) (EC 3.6.3.30, 7.2.2.e), no gene assigned.
- H2O [cytosol] + ATP [cytosol] + Hg2+ [cytosol] => ADP [cytosol] + Phosphate [cytosol] + H+ [cytosol] + Hg2+ [extracellular space]. Mercury (Hg+2) ABC transporter, encoded by BLASA_RS08600 and BLASA_RS15335 and BLASA_RS07475 and BLASA_RS06245 and BLASA_RS08625 and BLASA_RS04525 and BLASA_RS08655.

Subsystem: Inorganic Ion Transport and Metabolism